Pyrimidine metabolism in Lactococcus lactis subsp. cremoris (strain SK11)
Subsystem of Path2Models BMID000000141638, a genome-scale metabolic model of Lactococcus lactis subsp. cremoris (strain SK11). It holds 64 reactions and 48 genes.
The model assigns no subsystems; reactions are grouped by the KEGG pathway of their KEGG reaction, so a group may be only a fragment of its pathway. Arrows are two-way because the pipeline did not curate directions.

reaction | equation | compartment | EC | gene rule | PMID
ATP:UMP phosphotransferase | UDP + ADP ⇌ ATP + UMP(2-) | intracellular | 2.7.4.14, 2.7.4.22, 2.7.4.25, 2.7.4.4 | LACR_2292 or LACR_1860 | -
UMP:diphosphate phospho-alpha-D-ribosyltransferase | uracil + 5-phosphoribosyl diphosphate ⇌ diphosphate(3-) + UMP(2-) | intracellular | 2.4.2.9 | LACR_1712 or LACR_2185 | -
Orotidine-5'-phosphate:diphosphate phospho-alpha-D-ribosyl-transferase | orotate + 5-phosphoribosyl diphosphate ⇌ diphosphate(3-) + orotidine 5'-phosphate(3-) | intracellular | 2.4.2.10 | LACR_1159 | -
orotidine-5'-phosphate carboxy-lyase (UMP-forming) | H(+) + orotidine 5'-phosphate(3-) ⇌ CO(2) + UMP(2-) | intracellular | 4.1.1.23 | LACR_1468 | -
ATP:uridine 5'-phosphotransferase | H(+) + ADP + UMP(2-) ⇌ uridine + ATP | intracellular | 2.7.1.48 | LACR_1825 | -
UTP:uridine 5'-phosphotransferase | 2 H(+) + UDP + UMP(2-) ⇌ UTP (3-) + uridine | intracellular | 2.7.1.48 | LACR_1825 | -
GTP:uridine 5'-phosphotransferase | H(+) + uridine + GTP ⇌ H(+) + GDP(2-) + UMP(2-) | intracellular | 2.7.1.48 | LACR_1825 | -
GTP:cytidine 5'-phosphotransferase | H(+) + cytidine + GTP ⇌ H(+) + GDP(2-) + CMP | intracellular | 2.7.1.-, 2.7.1.48 | LACR_1825 | -
ITP:uridine 5'-phosphotransferase | 2 H(+) + UMP(2-) + IDP ⇌ uridine + ITP(3-) | intracellular | 2.7.1.48 | LACR_1825 | -
ITP:cytidine 5'-phosphotransferase | 2 H(+) + CMP + IDP ⇌ cytidine + ITP(3-) | intracellular | 2.7.1.48 | LACR_1825 | -
ATP:cytidine 5'-phosphotransferase | H(+) + CMP + ADP ⇌ ATP + cytidine | intracellular | 2.7.1.-, 2.7.1.48, 2.7.1.76 | LACR_1825 | -
UTP:cytidine 5'-phosphotransferase | 2 H(+) + UDP + CMP ⇌ UTP (3-) + cytidine | intracellular | 2.7.1.48 | LACR_1825 | -
dATP:cytidine 5'-phosphotransferase | H(+) + CMP + dADP ⇌ dATP + cytidine | intracellular | 2.7.1.48 | LACR_1825 | -
dGTP:cytidine 5'-phosphotransferase | 2 H(+) + CMP + dGDP ⇌ cytidine + dGTP(3-) | intracellular | 2.7.1.48 | LACR_1825 | -
dTTP:cytidine 5'-phosphotransferase | 2 H(+) + dTDP + CMP ⇌ cytidine + dTTP(3-) | intracellular | 2.7.1.48 | LACR_1825 | -
dCTP:cytidine 5'-phosphotransferase | 2 H(+) + CMP + dCDP ⇌ cytidine + dCTP(3-) | intracellular | 2.7.1.48 | LACR_1825 | -
dUTP:cytidine 5'-phosphotransferase | 2 H(+) + CMP + dUDP ⇌ cytidine + dUTP(3-) | intracellular | 2.7.1.48 | LACR_1825 | -
Cytidine-5'-monophosphate phosphohydrolase | H2O + CMP ⇌ cytidine + phosphate | intracellular | 3.1.3.1, 3.1.3.2, 3.1.3.5 | LACR_1194 | -
Cytidine aminohydrolase | H(+) + H2O + cytidine ⇌ NH4(+) + uridine | intracellular | 3.5.4.5 | LACR_1528 | -
UTP:ammonia ligase (ADP-forming) | 2 H(+) + CTP(3-) + ADP + phosphate ⇌ UTP (3-) + NH4(+) + ATP | intracellular | 6.3.4.2 | LACR_0497 | -
dCMP aminohydrolase | H(+) + H2O + dCMP(2-) ⇌ NH4(+) + dUMP | intracellular | 3.5.4.12, 3.5.4.14 | LACR_1252 | -
dUTP nucleotidohydrolase | H2O + dUTP(3-) ⇌ H(+) + diphosphate(3-) + dUMP | intracellular | 3.6.1.19, 3.6.1.23 | LACR_0185 or LACR_1122 or LACR_1785 or LACR_2118 or LACR_1402 | -
ATP:dUMP phosphotransferase | dUDP + ADP ⇌ dUMP + ATP | intracellular | 2.7.4.14, 2.7.4.22, 2.7.4.25, 2.7.4.4, 2.7.4.9, 2.7.4.- | LACR_0445 | -
ATP:deoxyuridine 5'-phosphotransferase | H(+) + dUMP + ADP ⇌ ATP + 2'-deoxyuridine | intracellular | 2.7.1.21, 2.7.1.76 | LACR_0608 | -
Deoxycytidine aminohydrolase | H(+) + H2O + 2'-deoxycytidine ⇌ NH4(+) + 2'-deoxyuridine | intracellular | 3.5.4.14, 3.5.4.5 | LACR_1528 | -
deoxyuridine:orthophosphate 2-deoxy-D-ribosyltransferase | 2'-deoxyuridine + phosphate ⇌ uracil + 2-deoxy-alpha-D-ribose 1-phosphate(2-) | intracellular | 2.4.2.1, 2.4.2.2, 2.4.2.23, 2.4.2.4 | LACR_1003 | -
Uridine:phosphate alpha-D-ribosyltransferase | uridine + phosphate ⇌ uracil + alpha-D-ribose 1-phosphate(2-) | intracellular | 2.4.2.2, 2.4.2.3 | LACR_0900 | -
Cytidine:orthophosphate alpha-D-ribosyltransferase | cytidine + phosphate ⇌ alpha-D-ribose 1-phosphate(2-) + cytosine | intracellular | 2.4.2.2 | LACR_1531 | -
Cytidine ribohydrolase | H2O + cytidine ⇌ beta-D-ribose + cytosine | intracellular | 3.2.2.1, 3.2.2.3, 3.2.2.8 | LACR_1531 | -
5,10-Methylenetetrahydrofolate:dUMP C-methyltransferase | (6R)-5,10-methylenetetrahydrofolate + dUMP ⇌ dTMP + dihydrofolate(2-) | intracellular | 2.1.1.45 | LACR_1631 | -
ATP:dTMP phosphotransferase | dTDP + ADP ⇌ dTMP + ATP | intracellular | 2.7.4.12, 2.7.4.9 | LACR_0445 | -
Thymidylate 5'-phosphohydrolase | H2O + dTMP ⇌ thymidine + phosphate | intracellular | 3.1.3.35, 3.1.3.5 | LACR_1194 | -
ATP:thymidine 5'-phosphotransferase | H(+) + dTMP + ADP ⇌ ATP + thymidine | intracellular | 2.7.1.21 | LACR_0608 | -
UTP:RNA uridylyltransferase | diphosphate(3-) + A 3'-phosphopolynucleotide ⇌ UTP (3-) + A 3'-phosphopolynucleotide | intracellular | 2.7.7.48, 2.7.7.52, 2.7.7.6 | LACR_0658 or LACR_1980 or LACR_1981 or LACR_2157 or LACR_2375 | -
polyribonucleotide:phosphate uridylyltransferase | UDP + A 3'-phosphopolynucleotide ⇌ A 3'-phosphopolynucleotide + phosphate | intracellular | 2.7.7.8 | LACR_2047 | -
CTP:RNA cytidylyltransferase (DNA-directed) | A 3'-phosphopolynucleotide + CTP(3-) ⇌ diphosphate(3-) + A 3'-phosphopolynucleotide | intracellular | 2.7.7.48, 2.7.7.6 | LACR_0658 or LACR_1980 or LACR_1981 or LACR_2157 or LACR_2375 | -
polyribonucleotide:phosphate cytidylyltransferase | CDP + A 3'-phosphopolynucleotide ⇌ A 3'-phosphopolynucleotide + phosphate | intracellular | 2.7.7.8 | LACR_2047 | -
Deoxycytidine triphosphate:DNA deoxynucleotidyltransferase (DNA-directed) | diphosphate(3-) + DNA ⇌ dCTP(3-) + DNA | intracellular | 2.7.7.7 | LACR_0002 or LACR_0446 or LACR_0519 or LACR_1068 or LACR_1819 or LACR_2429 or LACR_2445 or LACR_2506 | -
dCTP:uridine 5'-phosphotransferase | 2 H(+) + dCDP + UMP(2-) ⇌ uridine + dCTP(3-) | intracellular | 2.7.1.48 | LACR_1825 | -
2'-Deoxyuridine 5'-triphosphate:oxydized-thioredoxin 2'-oxidoreductase | thioredoxin + CTP(3-) ⇌ thioredoxin disulfide + H2O + dCTP(3-) | intracellular | 1.17.4.2 | LACR_0277 | -
2'-Deoxyuridine 5'-diphosphate:oxidized-thioredoxin 2'-oxidoreductase | thioredoxin + UDP ⇌ thioredoxin disulfide + H2O + dUDP | intracellular | 1.17.4.1 | LACR_1060 or LACR_1061 | -
dUTP:uridine 5'-phosphotransferase | 2 H(+) + dUDP + UMP(2-) ⇌ uridine + dUTP(3-) | intracellular | 2.7.1.48 | LACR_1825 | -
2'-Deoxyuridine 5'-triphosphate:oxydized-thioredoxin 2'-oxidoreductase | thioredoxin disulfide + H2O + dUTP(3-) ⇌ UTP (3-) + thioredoxin | intracellular | 1.17.4.2 | LACR_0277 | -
NADPH:oxidized-thioredoxin oxidoreductase | H(+) + thioredoxin disulfide + NADPH ⇌ thioredoxin + NADP(+) | intracellular | 1.6.4.5, 1.8.1.9 | LACR_1013 or LACR_1811 | -
2'-Deoxycytidine diphosphate:oxidized-thioredoxin 2'-oxidoreductase | thioredoxin + CDP ⇌ thioredoxin disulfide + H2O + dCDP | intracellular | 1.17.4.1 | LACR_1060 or LACR_1061 | -
ATP:dCMP phosphotransferase | dCDP + ADP ⇌ dCMP(2-) + ATP | intracellular | 2.7.4.14, 2.7.4.25, 2.7.4.- | LACR_1860 | -
2'-Deoxycytidine 5'-monophosphate phosphohydrolase | H2O + dCMP(2-) ⇌ 2'-deoxycytidine + phosphate | intracellular | 3.1.3.-, 3.1.3.5 | LACR_1194 | -
dCDP nucleotidohydrolase | H2O + dCDP ⇌ H(+) + dCMP(2-) + phosphate | intracellular | 3.6.1.12, 3.6.1.15, 3.6.1.19, 3.6.1.6, 3.6.1.9 | LACR_1860 | -
UTP:L-glutamine amido-ligase (ADP-forming) | 2 H(+) + CTP(3-) + ADP + L-glutamate + phosphate ⇌ UTP (3-) + H2O + ATP + L-glutamine zwitterion | intracellular | 6.3.4.2 | LACR_0497 | -
hydrogen-carbonate:L-glutamine amido-ligase (ADP-forming, carbamate-phosphorylating) | H2O + 2 ATP + L-glutamine zwitterion + bicarbonate ⇌ 2 H(+) + carbamoyl phosphate(2-) + 2 ADP + L-glutamate + phosphate | intracellular | 6.3.5.5 | LACR_1498 or LACR_1709 | -
carbamoyl-phosphate:L-aspartate carbamoyltransferase | H(+) + N-carbamoyl-L-aspartate(2-) + phosphate ⇌ carbamoyl phosphate(2-) + L-aspartate(1-) | intracellular | 2.1.3.2 | LACR_1710 | -
Uridine triphosphate pyrophosphohydrolase | H(+) + diphosphate(3-) + UMP(2-) ⇌ UTP (3-) + H2O | intracellular | 3.1.3.31, 3.1.4.1, 3.6.1.19, 3.6.1.23, 3.6.1.8, 3.6.1.9 | LACR_1402 | -
dATP:uridine 5'-phosphotransferase | H(+) + dADP + UMP(2-) ⇌ dATP + uridine | intracellular | 2.7.1.48 | LACR_1825 | -
dGTP:uridine 5'-phosphotransferase | 2 H(+) + dGDP + UMP(2-) ⇌ uridine + dGTP(3-) | intracellular | 2.7.1.48 | LACR_1825 | -
dTTP:uridine 5'-phosphotransferase | 2 H(+) + dTDP + UMP(2-) ⇌ uridine + dTTP(3-) | intracellular | 2.7.1.48 | LACR_1825 | -
deoxythymidine triphosphate:DNA deoxynucleotidyltransferase (DNA-directed) | diphosphate(3-) + DNA ⇌ dTTP(3-) + DNA | intracellular | 2.7.7.7 | LACR_0002 or LACR_0446 or LACR_0519 or LACR_1068 or LACR_1819 or LACR_2429 or LACR_2445 or LACR_2506 | -
Uridine 5'-monophosphate phosphohydrolase | H2O + UMP(2-) ⇌ uridine + phosphate | intracellular | 3.1.3.1, 3.1.3.2, 3.1.3.25, 3.1.3.31, 3.1.3.5, 3.1.4.16 | LACR_1194 | -
(S)-dihydroorotate:fumarate oxidoreductase | orotate + succinate(2-) ⇌ (S)-dihydroorotate + fumarate(2-) | intracellular | 1.3.98.1 | LACR_1469 or LACR_1644 | -
(S)-dihydroorotate amidohydrolase | H2O + (S)-dihydroorotate ⇌ H(+) + N-carbamoyl-L-aspartate(2-) | intracellular | 3.5.2.3 | LACR_1160 | -
(S)-dihydroorotate:quinone oxidoreductase | orotate + a quinol ⇌ a quinone + (S)-dihydroorotate | intracellular | 1.3.5.2 | LACR_1469 or LACR_1644 | -
(S)-dihydroorotate:NAD+ oxidoreductase | H(+) + NADH(2-) + orotate ⇌ (S)-dihydroorotate + NAD(+) | intracellular | 1.3.1.14, 1.3.3.2, 1.3.99.11 | LACR_1469 or LACR_1644 | -
ATP:CMP phosphotransferase | CDP + ADP ⇌ ATP + CMP | intracellular | 2.7.4.14, 2.7.4.25, 2.7.4.3 | LACR_1860 | -
2',3'-Cyclic UMP 3'-nucleotidohydrolase | H2O + 2',3'-cyclic UMP ⇌ H(+) + 3'-UMP | intracellular | 3.1.4.16 | LACR_0338 | -
2',3'-Cyclic CMP 3'-nucleotidohydrolase | H2O + 2',3'-cyclic CMP ⇌ H(+) + 3'-CMP | intracellular | 3.1.4.16 | LACR_0338 | -